W290_S156.asm1 (Gibbons-Lab/2023_cdiff_venturelli): Fructose and mannose metabolism
Organism: an organism or community that the file does not name
10 reactions and 10 genes.
The model file names no subsystems; reactions are grouped by the subsystem or pathway that their identifiers have in BiGG, VMH, KEGG or MetaCyc, so a group may be only a fragment of its pathway.

- ATP + D-Galactose => ADP + D-Galactose 6-phosphate + H+ in the cytosol. A6PAG, encoded by W290_S156_k141_133_164.
- ATP + Beta D-Galactose => ADP + D-Galactose 6-phosphate + H+ in the cytosol. A6PAG2, encoded by W290_S156_k141_133_164.
- ATP + Beta-D-fructose => ADP + D-Fructose 6-phosphate + H+ in the cytosol. ABFPT2, no gene assigned.
- CTP + D-Fructose 6-phosphate => CDP + D-Fructose 1,6-bisphosphate + H+ in the cytosol. CD6P, encoded by W290_S156_k141_105_248 or W290_S156_k141_150_78.
- D-Fructose 6-phosphate + ITP => D-Fructose 1,6-bisphosphate + H+ + IDP in the cytosol. ID6P, encoded by W290_S156_k141_105_248 or W290_S156_k141_150_78.
- D-Fructose 6-phosphate + UTP => D-Fructose 1,6-bisphosphate + H+ + UDP in the cytosol. UTP:D-fructose-6-phosphate 1-phosphotransferase EC:2.7.1.11, encoded by W290_S156_k141_105_248 or W290_S156_k141_150_78.
- Alpha D-glucose => D-Fructose in the cytosol. DGAK, encoded by W290_S156_k141_94_197.
- D-Fructose 1-phosphate <=> Dihydroxyacetone phosphate + D-Glyceraldehyde in the cytosol. D Fructose 1 phosphate D glyceraldehyde 3 phosphate lyase (EC 4.1.2.13), encoded by W290_S156_k141_103_56 or W290_S156_k141_150_52.
- GTP + H+ + D-Mannose 1-phosphate => GDP-D-mannose + Diphosphate in the cytosol. Mannose 1 phosphate guanylyltransferase (EC 2.7.7.13), encoded by W290_S156_k141_104_8.
- NAD+ + D-Sorbitol => D-Fructose + H+ + NADH in the cytosol. D sorbitol dehydrogenase  D fructose producing (EC 1.1.1.14, 1.1.1.15), encoded by W290_S156_k141_103_113 or W290_S156_k141_153_201 or W290_S156_k141_153_4.

Genes: W290_S156_k141_133_164, W290_S156_k141_105_248, W290_S156_k141_150_78, W290_S156_k141_94_197, W290_S156_k141_103_56, W290_S156_k141_150_52, W290_S156_k141_104_8, W290_S156_k141_103_113, W290_S156_k141_153_201, W290_S156_k141_153_4